TBhypo2152_SEED_model (joshamilton/Hamilton_acI_2017): Fatty acid biosynthesis
Organism: an organism or community that the file does not name
23 reactions and 7 genes.
The model file names no subsystems; reactions are grouped by the subsystem or pathway that their identifiers have in BiGG, VMH, KEGG or MetaCyc, so a group may be only a fragment of its pathway.

1. Hexadecanoyl-[acyl-carrier protein]:malonyl-CoA, EC 1.3.1.9
   H+ + NADH + (2E)-Hexadecenoyl-[acp] -> hexadecanoyl-acp + NAD  (cytosol_0)
   Genes: TBhypo2152_CDS_1049

2. (3R)-3-Hydroxyoctanoyl-[acyl-carrier-protein]:NADP+ oxidoreductase, EC 2.3.1.86
   (R)-3-Hydroxyoctanoyl-[acyl-carrier protein] + NADP <-> H+ + 3-oxooctanoyl-acp + NADPH  (cytosol_0)
   Genes: TBhypo2152_CDS_1319 or TBhypo2152_CDS_987 or TBhypo2152_CDS_1048 or TBhypo2152_CDS_1503

3. (3R)-3-Hydroxytetradecanoyl-[acyl-carrier-protein]:NADP+, EC 2.3.1.86
   HMA + NADP <-> H+ + 3-oxotetradecanoyl-acp + NADPH  (cytosol_0)
   Genes: TBhypo2152_CDS_1319 or TBhypo2152_CDS_987 or TBhypo2152_CDS_1048 or TBhypo2152_CDS_1503

4. Dodecanoyl-[acyl-carrier protein]:malonyl-CoA, EC 1.3.1.9
   H+ + (2E)-Dodecenoyl-[acp] + NADH -> Dodecanoyl-ACP + NAD  (cytosol_0)
   Genes: TBhypo2152_CDS_1049

5. dodecanoyl-[acyl-carrier-protein]:malonyl-[acyl-carrier-protein], EC 2.3.1.86
   H+ + Malonyl-acyl-carrierprotein- + Dodecanoyl-ACP -> ACP + CO2 + 3-oxotetradecanoyl-acp  (cytosol_0)
   Genes: unknown gene and TBhypo2152_CDS_1380

6. acetyl-CoA:[acyl-carrier-protein] S-acetyltransferase, EC 2.3.1.86
   ACP + Acetyl-CoA <-> CoA + Acetyl-ACP  (cytosol_0)
   Genes: unknown gene and TBhypo2152_CDS_1380

7. Acyl-[acyl-carrier-protein]:malonyl-[acyl-carrier-protein], EC 2.3.1.86
   H+ + Malonyl-acyl-carrierprotein- + Acetyl-ACP -> ACP + CO2 + Acetoacetyl-ACP  (cytosol_0)
   Genes: unknown gene and TBhypo2152_CDS_1380

8. (3R)-3-Hydroxybutanoyl-[acyl-carrier protein]:NADP+ oxidoreductase, EC 2.3.1.86
   NADP + (R)-3-Hydroxybutanoyl-[acyl-carrier protein] <-> H+ + Acetoacetyl-ACP + NADPH  (cytosol_0)
   Genes: TBhypo2152_CDS_1319 or TBhypo2152_CDS_987 or TBhypo2152_CDS_1048 or TBhypo2152_CDS_1503

9. Butyryl-[acyl-carrier protein]:malonyl-CoA, EC 1.3.1.9
   H+ + NADH + But-2-enoyl-[acyl-carrier protein] -> Butyryl-ACP + NAD  (cytosol_0)
   Genes: TBhypo2152_CDS_1049

10. butyryl-[acyl-carrier protein]:malonyl-[acyl-carrier-protein], EC 2.3.1.86
   Butyryl-ACP + H+ + Malonyl-acyl-carrierprotein- -> ACP + CO2 + 3-Oxohexanoyl-[acp]  (cytosol_0)
   Genes: unknown gene and TBhypo2152_CDS_1380

11. (3R)-3-Hydroxyhexanoyl-[acyl-carrier-protein]:NADP+ oxidoreductase, EC 2.3.1.86
   NADP + D-3-Hydroxyhexanoyl-[acp] <-> H+ + 3-Oxohexanoyl-[acp] + NADPH  (cytosol_0)
   Genes: TBhypo2152_CDS_1319 or TBhypo2152_CDS_987 or TBhypo2152_CDS_1048 or TBhypo2152_CDS_1503

12. (3R)-3-Hydroxydodecanoyl-[acyl-carrier-protein]:NADP+ oxidoreductase, EC 2.3.1.86
   NADP + D-3-Hydroxydodecanoyl-[acp] <-> 3-oxododecanoyl-acp + H+ + NADPH  (cytosol_0)
   Genes: TBhypo2152_CDS_1319 or TBhypo2152_CDS_987 or TBhypo2152_CDS_1048 or TBhypo2152_CDS_1503

13. (3R)-3-Hydroxypalmitoyl-[acyl-carrier-protein]:NADP+ oxidoreductase, EC 2.3.1.86
   R-3-hydroxypalmitoyl-acyl-carrierprotein- + NADP <-> 3-oxohexadecanoyl-acp + H+ + NADPH  (cytosol_0)
   Genes: TBhypo2152_CDS_1319 or TBhypo2152_CDS_987 or TBhypo2152_CDS_1048 or TBhypo2152_CDS_1503

14. Octanoyl-[acyl-carrier protein]:malonyl-CoA, EC 1.3.1.9
   (2E)-Octenoyl-[acp] + H+ + NADH -> Octanoyl-ACP + NAD  (cytosol_0)
   Genes: TBhypo2152_CDS_1049

15. Octanoyl-[acyl-carrier protein]:malonyl-[acyl-carrier-protein], EC 2.3.1.86
   H+ + Malonyl-acyl-carrierprotein- + Octanoyl-ACP -> ACP + CO2 + 3-oxodecanoyl-acp  (cytosol_0)
   Genes: unknown gene and TBhypo2152_CDS_1380

16. (3R)-3-Hydroxydecanoyl-[acyl-carrier-protein]:NADP+ oxidoreductase, EC 2.3.1.86
   (R)-3-Hydroxydecanoyl-[acyl-carrier protein] + NADP <-> H+ + 3-oxodecanoyl-acp + NADPH  (cytosol_0)
   Genes: TBhypo2152_CDS_1319 or TBhypo2152_CDS_987 or TBhypo2152_CDS_1048 or TBhypo2152_CDS_1503

17. Tetradecanoyl-[acyl-carrier protein]:malonyl-CoA, EC 1.3.1.9
   H+ + (2E)-Tetradecenoyl-[acp] + NADH -> NAD + Myristoyl-ACP  (cytosol_0)
   Genes: TBhypo2152_CDS_1049

18. Tetradecanoyl-[acyl-carrier protein]:malonyl-[acyl-carrier-protein], EC 2.3.1.86
   H+ + Malonyl-acyl-carrierprotein- + Myristoyl-ACP -> ACP + 3-oxohexadecanoyl-acp + CO2  (cytosol_0)
   Genes: unknown gene and TBhypo2152_CDS_1380

19. Hexanoyl-[acyl-carrier protein]:malonyl-CoA, EC 1.3.1.9
   H+ + NADH + (2E)-Hexenoyl-[acp] -> Hexanoyl-ACP + NAD  (cytosol_0)
   Genes: TBhypo2152_CDS_1049

20. hexanoyl-[acyl-carrier protein]:malonyl-[acyl-carrier-protein], EC 2.3.1.86
   H+ + Hexanoyl-ACP + Malonyl-acyl-carrierprotein- -> ACP + CO2 + 3-oxooctanoyl-acp  (cytosol_0)
   Genes: unknown gene and TBhypo2152_CDS_1380

21. Palmitate:CoA ligase (AMP-forming), EC 6.2.1.3
   H+ + ATP + Palmitate + CoA -> Palmitoyl-CoA + AMP + PPi  (cytosol_0)
   Genes: TBhypo2152_CDS_1287

22. Decanoyl-[acyl-carrier protein]:malonyl-CoA, EC 1.3.1.9
   (2E)-Decenoyl-[acp] + H+ + NADH -> Decanoyl-ACP + NAD  (cytosol_0)
   Genes: TBhypo2152_CDS_1049

23. Decanoyl-[acyl-carrier protein]:malonyl-[acyl-carrier-protein], EC 2.3.1.86
   Decanoyl-ACP + H+ + Malonyl-acyl-carrierprotein- -> 3-oxododecanoyl-acp + ACP + CO2  (cytosol_0)
   Genes: unknown gene and TBhypo2152_CDS_1380

Genes: TBhypo2152_CDS_1049, TBhypo2152_CDS_1319, TBhypo2152_CDS_987, TBhypo2152_CDS_1048, TBhypo2152_CDS_1503, TBhypo2152_CDS_1380, TBhypo2152_CDS_1287